Ubiquinone and other pterpenoids biosynthesis in an organism or community that the file does not name
Subsystem of ModelinRefCondition_mgdg161_c (bgoli/cbmpy-dev), a genome-scale metabolic model of an organism or community that the file does not name. It holds 7 reactions.
The model file names no subsystems; reactions are grouped by the subsystem or pathway that their identifiers have in BiGG, VMH, KEGG or MetaCyc, so a group may be only a fragment of its pathway.

1. 1,4-dihydroxy-2-naphthoate phytyltransferase (DHNAPHT)
   2 Oxidized ferredoxin + Phytyl diphosphate + 1,4-Dihydroxy-2-naphthoate → H+ + CO2 + Diphosphate + 2 Reduced ferredoxin + Demethylphylloquinone  (cytosol)

2. homogenitisate phytyltransferase (HGPHT), EC 2.5.1.115
   H+ + Homogentisate + Phytyl diphosphate → CO2 + Diphosphate + 2-Methyl-6-phytylquinol  (cytosol)

3. tocopherol cyclase (d) (TOCOPHS2), EC 5.5.1.24
   2-Methyl-6-phytylquinol → delta-Tocopherol  (cytosol)

4. tocopherol O-methyltransferase(2) (TOCOPHOM2), EC 2.1.1.95
   S-Adenosyl-L-methionine + delta-Tocopherol ⇌ H+ + S-Adenosyl-L-homocysteine + beta-Tocopherol  (cytosol)

5. 2-methyl-6-phytylbenzoquinone methyltransferase (MPBQ), EC 2.1.1.295
   S-Adenosyl-L-methionine + 2-Methyl-6-phytylquinol ⇌ H+ + S-Adenosyl-L-homocysteine + 2,3-Dimethyl-5-phytylquinol  (cytosol)

6. tocopherol cyclase (g) (TOCOPHS1), EC 5.5.1.24
   2,3-Dimethyl-5-phytylquinol ⇌ gamma-Tocopherol  (cytosol)

7. tocopherol O-methyltransferase (TOCOPHOM1), EC 2.1.1.95
   S-Adenosyl-L-methionine + gamma-Tocopherol ⇌ H+ + S-Adenosyl-L-homocysteine + alpha-Tocopherol  (cytosol)